Ubiquinone and other terpenoid-quinone biosynthesis in Bacteroidales bacterium KA00251
Subsystem of 1497953.0 (lanl/friendlyNets), a genome-scale metabolic model of Bacteroidales bacterium KA00251. It holds 11 reactions.
The model file names no subsystems; reactions are grouped by the subsystem or pathway that their identifiers have in BiGG, VMH, KEGG or MetaCyc, so a group may be only a fragment of its pathway.

- L-Glutamate + p-hydroxyphenylpyruvate => 2-Oxoglutarate + L-Tyrosine in the cytosol. L-Tyrosine:2-oxoglutarate aminotransferase (EC 2.6.1.1, 2.6.1.5, 2.6.1.57), no gene assigned.
- Isochorismate + 2-Oxoglutarate + H+ => CO2 + 2-Succinyl-5-enolpyruvyl-6-hydroxy-3-cyclohexene-1-carboxylate in the cytosol. 2-succinyl-5-enolpyruvyl-6-hydroxy-3-cyclohexene-1-carboxylate synthase (EC 2.2.1.9), no gene assigned.
- 2-Succinyl-5-enolpyruvyl-6-hydroxy-3-cyclohexene-1-carboxylate => SHCHC + Pyruvate in the cytosol. 2-succinyl-6-hydroxy-2,4-cyclohexadiene-1-carboxylate synthase (EC 4.2.99.20), no gene assigned.
- SHCHC => H2O + Succinylbenzoate in the cytosol. (1R,6R)-6-hydroxy-2-succinylcyclohexa-2,4-diene-1-carboxylate hydrolyase (2-succinylbenzoate-forming) (EC 4.2.1.113), no gene assigned.
- Succinylbenzoate + ATP + CoA => PPi + AMP + H+ + Succinylbenzoyl-CoA in the cytosol. O-Succinylbenzoate:CoA ligase (AMP-forming) (EC 6.2.1.26), no gene assigned.
- Chorismate => 4-Hydroxybenzoate + Pyruvate in the cytosol. chorismate pyruvate-lyase (4-hydroxybenzoate-forming) (EC 4.1.3.40), no gene assigned.
- 4-Hydroxybenzoate + Farnesylfarnesylgeraniol => 3-Octaprenyl-4-hydroxybenzoate + PPi + H+ in the cytosol. all-trans-octaprenyl-diphosphate:4-hydroxybenzoate 3-octaprenyltransferase (EC 2.5.1.-, 2.5.1.39), no gene assigned.
- Chorismate => Isochorismate in the cytosol. Chorismate hydroxymutase (EC 5.4.4.2, 5.4.99.6), no gene assigned.
- 2-Octaprenyl-6-methoxyphenol + NADPH + O2 => H2O + NADP + H+ + 2-Octaprenyl-6-methoxy-1,4-benzoquinone in the cytosol. rxn03396 (EC 1.14.13.-), no gene assigned.
- 2-Octaprenyl-6-methoxy-1,4-benzoquinone + S-Adenosyl-L-methionine => S-Adenosyl-homocysteine + 2-Octaprenyl-3-methyl-6-methoxy-1,4-benzoquinone + H+ in the cytosol. rxn03397_c0 (EC 2.1.1.201), no gene assigned.
- NADPH + O2 + H+ + 2-Octaprenyl-3-methyl-6-methoxy-1,4-benzoquinone => 2-Octaprenyl-3-methyl-5-hydroxy-6-methoxy-1,4-benzoquinone + H2O + NADP in the cytosol. 2-Octaprenyl-3-methyl-6-methoxy-1,4-benzoquinone ,NADPH2:oxygen oxidoreductase (EC 1.14.13.-), no gene assigned.